AGORA2 Salmonella enterica subsp enterica serovar Enteritidis str 607307 2: Methionine and cysteine metabolism
Organism: Salmonella enterica subsp enterica serovar Enteritidis str 607307 2
20 reactions and 22 genes.

- 5 Methyltetrahydropteroyltri L glutamate + S-Adenosyl-L-homocysteine + H+ <=> S-Adenosyl-L-methionine + Tetrahydropteroyltri L glutamate in the cytosol. Methyltransferase (EC 2.1.1.-), encoded by SEEE3072_RS37100. MetaNetX MNXR29256.
- S-Adenosyl-L-homocysteine + H2O <=> Adenine + S-Ribosyl-L-homocysteine in the cytosol. S-adenosylhomocysteine nucleosidase reversible (EC 3.2.2.9), encoded by SEEE3072_RS33285 and SEEE3072_RS33285. MetaNetX MNXR579.
- S-Ribosyl-L-homocysteine => 4,5-dihydroxy-2,3-pentanedione + L-homocysteine in the cytosol. S-ribosylhomocysteine cleavage enzyme (EC 4.4.1.21), encoded by SEEE3072_RS42530. MetaNetX MNXR4623.
- L-homocysteine + L-serine => L-cystathionine + H2O in the cytosol. Cystathionine Beta-Synthase (EC 4.2.1.22), encoded by 887070.3.1495_7.peg or 887070.3.174_5.peg. Rhea 10115; KEGG R01290; MetaNetX MNXR97019.
- L-cystathionine + H2O => L-homocysteine + Ammonium + Pyruvate in the cytosol. cystathionine b-lyase (EC 4.4.1.8), encoded by 887070.3.4427_18.peg. MetaNetX MNXR93712.
- 5-Methyltetrahydrofolate + L-homocysteine => H+ + L-methionine + 5,6,7,8-Tetrahydrofolate in the cytosol. Methionine Synthase (EC 2.1.1.13), encoded by 887070.3.985.peg. Rhea 11175; KEGG R00946; MetaNetX MNXR101481.
- ATP + H2O + L-methionine => S-Adenosyl-L-methionine + phosphate + Diphosphate in the cytosol. Methionine Adenosyltransferase (EC 2.5.1.6), encoded by SEEE3072_RS45115. Rhea 21083; KEGG R00177; MetaNetX MNXR101407.
- L-Methionine Sulfoxide + Reduced thioredoxin <=> H2O + L-methionine + Oxidized thioredoxin in the cytosol. L-methionine-S-oxide reductase, reversible (EC 1.8.4.13, 1.8.4.14), encoded by SEEE3072_RS29765. MetaNetX MNXR83306.
- O-Acetyl-L-serine + Reduced thioredoxin + thiosulfate(2-) <=> Acetate + L-cysteine + H+ + Sulfite + Oxidized thioredoxin in the cytosol. cysteine synthase (Thiosulfate) (EC 2.5.1.47), encoded by SEEE3072_RS25060. MetaNetX MNXR82091.
- L-cysteine + H2O => Hydrogen sulfide + Ammonium + Pyruvate in the cytosol. Cysteine Desulfhydrase (EC 4.4.1.1), encoded by SEEE3072_RS44765. MetaNetX MNXR82085.
- O-Acetyl-L-serine + Hydrogen sulfide => Acetate + L-cysteine + H+ in the cytosol. cysteine synthase (EC 2.5.1.47), encoded by 887070.3.1495_7.peg or 887070.3.174_5.peg. MetaNetX MNXR30965.
- O-Acetyl-L-homoserine + L-cysteine => Acetate + L-cystathionine + H+ in the cytosol. O-Acetyl-L-homoserine succinate-lyase (adding cysteine) (EC 2.5.1.48), encoded by 887070.3.3454.peg. MetaNetX MNXR79604.
- L-cysteine + O-Succinyl-L-homoserine <=> L-cystathionine + H+ + Succinate in the cytosol. O-succinylhomoserine lyase reversible (EC 4.2.99.9), encoded by SEEE3072_RS40175. MetaNetX MNXR15065.
- H2O + O-Succinyl-L-homoserine <=> 2-Oxobutanoate + H+ + Ammonium + Succinate in the cytosol. O-succinylhomoserine lyase (elimination), reversible (EC 4.2.99.9), encoded by SEEE3072_RS40175. MetaNetX MNXR84197.
- 5 Methyltetrahydropteroyltri L glutamate + L-homocysteine => L-methionine + Tetrahydropteroyltri L glutamate in the cytosol. 5 methyltetrahydropteroyltriglutamate homocysteine S methyltransferase (EC 2.1.1.14), encoded by 887070.3.2772_18.peg. MetaNetX MNXR7613.
- L-homoserine + Succinyl-CoA => CoA + O-Succinyl-L-homoserine in the cytosol. homoserine O-succinyltransferase (EC 2.3.1.46), encoded by 887070.3.977.peg. MetaNetX MNXR3051.
- Phosphoadenosine phosphosulfate + Reduced thioredoxin => 2 H+ + adenosine 3,5-bismonophosphate(4-) + Sulfite + Oxidized thioredoxin in the cytosol. RE3009C, encoded by SEEE3072_RS45865 and unknown gene. MetaNetX MNXR83571.
- Acetyl-CoA + L-serine => O-Acetyl-L-serine + CoA in the cytosol. Serine acetyltransferase (EC 2.3.1.30), encoded by 887070.3.737_1.peg. MetaNetX MNXR4808.
- 2-keto-4-methylthiobutyrate + L-glutamate => 2-Oxoglutarate + L-methionine in the cytosol. 2-keto-4-methylthiobutyrate transamination (EC 2.6.1.5, 2.6.1.57), encoded by SEEE3072_RS30495. KEGG R07396; MetaNetX MNXR95923.
- L-serine => Ammonium + Pyruvate in the cytosol. L-Serine Ammonia-Lyase Ec:4.3.1.17, encoded by (SEEE3072_RS44370 or SEEE3072_RS45715 or SEEE3072_RS36800 or SEEE3072_RS38910) and (SEEE3072_RS44370 or SEEE3072_RS45715 or SEEE3072_RS36800 or SEEE3072_RS38910). MetaNetX MNXR84190.